RNA polymerase - Pseudomonas putida F1
KEGG pathway ppf03020
Organism: Pseudomonas putida F1 (Prokaryotes > Bacteria > other Gammaproteobacteria > Pseudomonas)
Derived from the reference map by orthology, which does not show that the pathway is active here.
Class: Genetic Information Processing > Transcription

Genes:
  Pput_0480: DNA-directed RNA polymerase subunit beta [K03043; EC 2.7.7.6]
  Pput_0481: DNA-directed RNA polymerase subunit beta' [K03046; EC 2.7.7.6]
  Pput_0512: DNA-directed RNA polymerase subunit alpha [K03040; EC 2.7.7.6]
  Pput_5210: DNA-directed RNA polymerase subunit omega [K03060; EC 2.7.7.6]
